Pathway: Benzoate degradation - Mesorhizobium sp. PAMC28654
KEGG pathway mesi00362
Organism: Mesorhizobium sp. PAMC28654 (Prokaryotes > Bacteria > Alphaproteobacteria > Mesorhizobium)
Genes are placed on KEGG's reference pathway by orthology. The organism may not use every step.
Only part of this genome's gene assignments is listed here.
Class: Metabolism > Xenobiotics biodegradation and metabolism

[Reactions]
  3-Oxoadipyl-CoA => Succinyl-CoA + Acetyl-CoA. Succinyl-CoA + Acetyl-CoA <=> CoA + 3-Oxoadipyl-CoA (R00829, EC 2.3.1.174). Catalysed by 3-oxoadipyl-CoA thiolase: pcaF (LGH82_20930).
  3,4-Dihydroxybenzoate => 3-Carboxy-cis,cis-muconate. 3,4-Dihydroxybenzoate + Oxygen <=> 3-Carboxy-cis,cis-muconate (R01631, EC 1.13.11.3). Catalysed by protocatechuate 3,4-dioxygenase, alpha subunit: pcaG (LGH82_14825); protocatechuate 3,4-dioxygenase, beta subunit: pcaH (LGH82_14830).
  3-Carboxy-cis,cis-muconate => 2-Carboxy-2,5-dihydro-5-oxofuran-2-acetate. 2-Carboxy-2,5-dihydro-5-oxofuran-2-acetate <=> 3-Carboxy-cis,cis-muconate (R03307, EC 5.5.1.2). Catalysed by 3-carboxy-cis,cis-muconate cycloisomerase: LGH82_14820.
  2-Carboxy-2,5-dihydro-5-oxofuran-2-acetate <=> 2-Oxo-2,3-dihydrofuran-5-acetate. 2-Carboxy-2,5-dihydro-5-oxofuran-2-acetate <=> 2-Oxo-2,3-dihydrofuran-5-acetate + CO2 (R03470, EC 4.1.1.44). Catalysed by 4-carboxymuconolactone decarboxylase: pcaC (LGH82_14835).
  4-Hydroxybenzoate <=> 3,4-Dihydroxybenzoate. 4-Hydroxybenzoate + Oxygen + NADPH + H+ <=> 3,4-Dihydroxybenzoate + NADP+ + H2O (R01298, EC 1.14.13.2). Catalysed by p-hydroxybenzoate 3-monooxygenase: pobA (LGH82_14815).
  3-Hydroxypimeloyl-CoA => 3-Oxopimeloyl-CoA. 3-Hydroxypimeloyl-CoA + NAD+ <=> 3-Oxopimeloyl-CoA + NADH + H+ (R05305, EC 1.1.1.35). Catalysed by 3-hydroxyacyl-CoA dehydrogenase: LGH82_20790.
  Glutaryl-CoA => Crotonoyl-CoA. Glutaryl-CoA + Electron-transferring flavoprotein <=> Crotonoyl-CoA + Reduced electron-transferring flavoprotein + CO2 (R02488, EC 1.3.8.6). Catalysed by glutaryl-CoA dehydrogenase: LGH82_26205.
  Crotonoyl-CoA => (S)-3-Hydroxybutanoyl-CoA. (S)-3-Hydroxybutanoyl-CoA <=> Crotonoyl-CoA + H2O (R03026, EC 4.2.1.17). Catalysed by enoyl-CoA hydratase: LGH82_14355.
